Cardiolipin Biosynthesis CL(12:0/i-14:0/i-19:0/a-21:0) (SMP0193845)

Organism: Homo sapiens
Category: Metabolite Pathway / Metabolic

Description
Cardiolipin (CL) is an important component of the inner mitochondrial membrane where it constitutes about 20% of the total lipid composition. It is essential for the optimal function of numerous enzymes that are involved in mitochondrial energy metabolism (Wikipedia). Cardiolipin biosynthesis occurs mainly in the mitochondria, but there also exists an alternative synthesis route for CDP-diacylglycerol that takes place in the endoplasmic reticulum. This second route may supplement this pathway. All membrane-localized enzymes are coloured dark green in the image. First, dihydroxyacetone phosphate (or glycerone phosphate) from glycolysis is used by the cytosolic enzyme glycerol-3-phosphate dehydrogenase [NAD(+)] to synthesize sn-glycerol 3-phosphate. Second, the mitochondrial outer membrane enzyme glycerol-3-phosphate acyltransferase esterifies an acyl-group to the sn-1 position of sn-glycerol 3-phosphate to form 1-acyl-sn-glycerol 3-phosphate (lysophosphatidic acid or LPA). Third, the enzyme 1-acyl-sn-glycerol-3-phosphate acyltransferase converts LPA into phosphatidic acid (PA or 1,2-diacyl-sn-glycerol 3-phosphate) by esterifying an acyl-group to the sn-2 position of the glycerol backbone. PA is then transferred to the inner mitochondrial membrane to continue cardiolipin synthesis. Fourth, magnesium-dependent phosphatidate cytidylyltransferase catalyzes the conversion of PA into CDP-diacylglycerol. Fifth, CDP-diacylglycerol--glycerol-3-phosphate 3-phosphatidyltransferase synthesizes phosphatidylglycerophosphate (PGP). Sixth, phosphatidylglycerophosphatase and protein-tyrosine phosphatase dephosphorylates PGP to form phosphatidylglycerol (PG). Last, cardiolipin synthase catalyzes the synthesis of cardiolipin by transferring a phosphatidyl group from a second CDP-diacylglycerol to PG. It requires a divalent metal cation cofactor.

Reactions among these elements
1. Dihydroxyacetone phosphate + NADH => Glycerol 3-phosphate + NAD; catalysed by Glycerol-3-phosphate dehydrogenase [NAD(+)], cytoplasmic (GPD1)
2. Lauroyl-CoA + Glycerol 3-phosphate => Coenzyme A + LysoPA(12:0/0:0); catalysed by Glycerol-3-phosphate acyltransferase (GPAM), glycerol-3-phosphate acyltransferase

Proteins
Glycerol-3-phosphate dehydrogenase [NAD(+)], cytoplasmic (GPD1, P21695); 1-Acyl-sn-glycerol-3-phosphate acyltransferase epsilon (AGPAT5, Q9NUQ2); Phosphatidate cytidylyltransferase 2 (CDS2, O95674); CDP-diacylglycerol--glycerol-3-phosphate 3-phosphatidyltransferase, mitochondrial (PGS1, Q32NB8); Phosphatidylglycerophosphatase and protein-tyrosine phosphatase 1 (PTPMT1, Q8WUK0); Cardiolipin synthase (CRLS1, Q9UJA2); Glycerol-3-phosphate acyltransferase

Genes in the diagram
GPAM

Metabolites
CDP-DG(i-19:0/a-21:0); Coenzyme A; Cytidine monophosphate; Cytidine triphosphate; Dihydroxyacetone phosphate; Glycerol 3-phosphate; Hydrogen Ion; Isotetradecanoyl-CoA; Lauroyl-CoA; LysoPA(12:0/0:0); NAD; NADH; PG(16:0/16:0); Phosphate; Pyrophosphate; Water

References
PMID 16678169, PMID 21173190, PMID 22409430, PMID 18238778, PMID 16460752, PMID 24549054, PMID 7772607, PMID 14702039, PMID 17974005